Tryptophan metabolism in Helicobacter pylori (strain PeCan4)
Subsystem of Path2Models BMID000000140440, a genome-scale metabolic model of Helicobacter pylori (strain PeCan4). It holds 5 reactions and 6 genes.
The model assigns no subsystems; reactions are grouped by the KEGG pathway of their KEGG reaction, so a group may be only a fragment of its pathway. Arrows are two-way because the pipeline did not curate directions.

- CoA + acetoacetyl-CoA(4-) ⇌ 2 acetyl-CoA(4-) in the intracellular. Acetyl-CoA:acetyl-CoA C-acetyltransferase (EC 2.3.1.16, 2.3.1.9), encoded by HPPC_03330. KEGG R00238.
- 2 H(+) + 2 hydrogen peroxide + 2 superoxide + Cinnavalininate ⇌ 2 3-hydroxyanthranilate + 4 dioxygen in the intracellular. R02670 (EC 1.11.1.21, 1.11.1.6), encoded by HPPC_02355 or HPPC_04420. KEGG R02670.
- dioxygen + L-tryptophan zwitterion ⇌ CO(2) + H2O + indole-3-acetamide in the intracellular. L-tryptophan:oxygen 2-oxidoreductase (decarboxylating) (EC 1.13.12.3), no gene assigned. KEGG R00679.
- H2O + indole-3-acetamide ⇌ NH4(+) + indole-3-acetate in the intracellular. Indole-3-acetamide amidohydrolase (EC 3.5.1.4), encoded by HPPC_01490 or MetaCyc_GH9T_289_MONOMER. KEGG R03096.
- indole-3-acetamide ⇌ indole-3-acetonitrile + H2O in the intracellular. Indole-3-acetamide hydro-lyase (EC 4.2.1.84), encoded by MetaCyc_GH9T_305_MONOMER. KEGG R04020.